De Novo Triacylglycerol Biosynthesis TG(20:0/i-20:0/22:0) (SMP0034312, PW035214)

Organism: Homo sapiens
Category: Metabolite Pathway / Metabolic

Description:
A triglyceride (TG, triacylglycerol, TAG, or triacylglyceride) is an ester derived from glycerol and three fatty acids. Triglycerides are the main constituents of body fat in humans and other animals, as well as vegetable fat. They are also present in the blood to enable the bidirectional transference of adipose fat and blood glucose from the liver, and are a major component of human skin oils. (Wikipedia) De novo biosynthesis of triglycerides is also known as the phosphatidic acid pathway, and it is mainly associated with the liver and adipose tissue. All membrane-localized enzymes are coloured dark green in the image. First, dihydroxyacetone phosphate (or glycerone phosphate) from glycolysis is used by the cytosolic enzyme glycerol-3-phosphate dehydrogenase [NAD(+)] to synthesize sn-glycerol 3-phosphate. Second, the mitochondrial outer membrane enzyme glycerol-3-phosphate acyltransferase esterifies an acyl-group to the sn-1 position of sn-glycerol 3-phosphate to form 1-acyl-sn-glycerol 3-phosphate (lysophosphatidic acid or LPA). The next three steps are localized to the endoplasmic reticulum membrane. The enzyme 1-acyl-sn-glycerol-3-phosphate acyltransferase converts LPA into phosphatidic acid (1,2-diacyl-sn-glycerol 3-phosphate) by esterifying an acyl-group to the sn-2 position of the glycerol backbone. Next, magnesium-dependent phosphatidate phosphatase catalyzes the conversion of phosphatidic acid into diacylglycerol. Last, the enzyme diacylglycerol O-acyltransferase synthesizes triacylglycerol from diacylglycerol and a fatty acyl-CoA.

Reactions and transport:
1. NADH + Dihydroxyacetone phosphate + Hydrogen Ion => NAD + Glycerol 3-phosphate; enzyme: Glycerol-3-phosphate dehydrogenase [NAD(+)], cytoplasmic (GPD1)
2. Eicosanoyl-CoA + Glycerol 3-phosphate => Coenzyme A + LPA(20:0/0:0); enzyme: Glycerol-3-phosphate acyltransferase 1, mitochondrial (GPAM)
3. LPA(20:0/0:0) + Isoeicosanoyl-CoA => Coenzyme A + PA(20:0/i-20:0); enzyme: 1-acyl-sn-glycerol-3-phosphate acyltransferase alpha (AGPAT1)
4. Water + PA(20:0/i-20:0) => DG(20:0/i-20:0/0:0) + Phosphate; enzyme: Phosphatidate phosphatase LPIN1 (LPIN1)
5. Docosanoyl-CoA + DG(20:0/i-20:0/0:0) => Coenzyme A + TG(20:0/i-20:0/22:0); enzyme: Diacylglycerol O-acyltransferase 1 (DGAT1)

Linked pathways:
Glycolysis via Dihydroxyacetone phosphate

Proteins:
Glycerol-3-phosphate acyltransferase 1, mitochondrial (GPAM, Q9HCL2); Glycerol-3-phosphate dehydrogenase [NAD(+)], cytoplasmic (GPD1, P21695); 1-acyl-sn-glycerol-3-phosphate acyltransferase alpha (AGPAT1, Q99943); Diacylglycerol O-acyltransferase 1 (DGAT1, O75907); Phosphatidate phosphatase LPIN1 (LPIN1, Q14693)

Metabolites:
Coenzyme A; DG(20:0/i-20:0/0:0); Dihydroxyacetone phosphate; Docosanoyl-CoA; Eicosanoyl-CoA; Glycerol 3-phosphate; Hydrogen Ion; Isoeicosanoyl-CoA; LPA(20:0/0:0); NAD; NADH; PA(20:0/i-20:0); Phosphate; TG(20:0/i-20:0/22:0); Water

References:
PMID 18238778, PMID 21873652, PMID 16214399, PMID 8944226, PMID 24549054, PMID 7772607, PMID 14702039, PMID 17974005